One subsystem of CH (cumbof/muODE), a genome-scale metabolic model of an organism or community that the file does not name: 33 reactions.

1. Butanoate:CoA ligase (AMP-forming), EC 6.2.1.2, 6.2.1.3
   ATP + CoA + Butyrate → PPi + H+ + AMP + Butyryl-CoA  (cytosol)
   KEGG R01176; MetaNetX MNXR106852

2. Palmitate:CoA ligase (AMP-forming), EC 6.2.1.2, 6.2.1.3
   ATP + CoA + Palmitate → PPi + H+ + AMP + Palmitoyl-CoA  (cytosol)
   KEGG R01280; MetaNetX MNXR99153

3. FACOAL140(ISO), EC 6.2.1.2, 6.2.1.3
   ATP + CoA + fa1 → PPi + AMP + fa1coa  (cytosol)

4. FACOAL150(anteiso), EC 6.2.1.2, 6.2.1.3
   ATP + CoA + fa4 → PPi + AMP + fa4coa  (cytosol)

5. FACOAL150(ISO), EC 6.2.1.2, 6.2.1.3
   ATP + CoA + fa3 → PPi + AMP + fa3coa  (cytosol)

6. FACOAL160(ISO), EC 6.2.1.2, 6.2.1.3
   ATP + CoA + fa6 → PPi + AMP + fa6coa  (cytosol)

7. FACOAL170(anteiso), EC 6.2.1.2, 6.2.1.3
   ATP + CoA + fa12 → PPi + AMP + fa12coa  (cytosol)

8. FACOAL170(ISO), EC 6.2.1.2, 6.2.1.3
   ATP + CoA + fa11 → PPi + AMP + fa11coa  (cytosol)

9. acyl-coenzyme A ligase, EC 6.2.1.2, 6.2.1.3
   ATP + CoA + Myristic acid → PPi + H+ + AMP + Myristoyl-CoA  (cytosol)

10. fatty-acid-CoA ligase (decanoate transport via vectoral Co-A coupling), EC 6.2.1.2, 6.2.1.3
   ATP [cytosol] + CoA [cytosol] + H+ [extracellular space] + Decanoate [extracellular space] → PPi [cytosol] + 2 H+ [cytosol] + AMP [cytosol] + Decanoyl-CoA [cytosol]

11. fatty-acid-CoA ligase (dodecanoate transport via vectoral Co-A coupling), EC 6.2.1.2, 6.2.1.3
   ATP [cytosol] + CoA [cytosol] + H+ [extracellular space] + ddca [extracellular space] → PPi [cytosol] + 2 H+ [cytosol] + AMP [cytosol] + Lauroyl-CoA [cytosol]

12. fatty-acid-CoA ligase (tetradecanoate transport via vectoral Co-A coupling), EC 6.2.1.2, 6.2.1.3
   ATP [cytosol] + CoA [cytosol] + H+ [extracellular space] + Myristic acid [extracellular space] → PPi [cytosol] + 2 H+ [cytosol] + AMP [cytosol] + Myristoyl-CoA [cytosol]

13. fatty-acid-CoA ligase (tetradecenoate transport via vectoral Co-A coupling), EC 6.2.1.2, 6.2.1.3
   ATP [cytosol] + CoA [cytosol] + H+ [extracellular space] + tetradecenoate [extracellular space] → PPi [cytosol] + H+ [cytosol] + AMP [cytosol] + Tetradecenoyl-CoA [cytosol]

14. fatty-acid-CoA ligase (hexadecanoate transport via vectoral Co-A coupling), EC 6.2.1.2, 6.2.1.3
   ATP [cytosol] + CoA [cytosol] + H+ [extracellular space] + Palmitate [extracellular space] → PPi [cytosol] + 2 H+ [cytosol] + AMP [cytosol] + Palmitoyl-CoA [cytosol]

15. fatty-acid-CoA ligase (hexadecenoate transport via vectoral Co-A coupling), EC 6.2.1.2, 6.2.1.3
   ATP [cytosol] + CoA [cytosol] + H+ [extracellular space] + hexadecenoate [extracellular space] → PPi [cytosol] + H+ [cytosol] + AMP [cytosol] + Hexadecenoyl-CoA [cytosol]

16. fatty-acid-CoA ligase (octadecanoate transport via vectoral Co-A coupling), EC 6.2.1.2, 6.2.1.3
   ATP [cytosol] + CoA [cytosol] + H+ [extracellular space] + ocdca [extracellular space] → PPi [cytosol] + 2 H+ [cytosol] + AMP [cytosol] + strcoa [cytosol]

17. fatty-acid-CoA ligase (octadecenoate transport via vectoral Co-A coupling), EC 6.2.1.2, 6.2.1.3
   ATP [cytosol] + CoA [cytosol] + H+ [extracellular space] + octadecenoate [extracellular space] → PPi [cytosol] + H+ [cytosol] + AMP [cytosol] + Octadecenoyl-CoA [cytosol]

18. fatty-acid-CoA ligase (hexanoate transport via vectoral Co-A coupling), EC 6.2.1.2, 6.2.1.3
   ATP [cytosol] + CoA [cytosol] + H+ [extracellular space] + Hexanoate [extracellular space] → PPi [cytosol] + 2 H+ [cytosol] + AMP [cytosol] + Hexanoyl-CoA [cytosol]

19. fatty-acid-CoA ligase (octanoate transport via vectoral Co-A coupling), EC 6.2.1.2, 6.2.1.3
   ATP [cytosol] + CoA [cytosol] + H+ [extracellular space] + octanoate [extracellular space] → PPi [cytosol] + 2 H+ [cytosol] + AMP [cytosol] + Octanoyl-CoA [cytosol]

20. octanoyl-CoA ligase, EC 6.2.1.2, 6.2.1.3
   ATP + CoA + octanoate → PPi + H+ + AMP + Octanoyl-CoA  (cytosol)
   MetaNetX MNXR99205

21. fatty-acid--CoA ligase (octadecynoate), EC 6.2.1.2, 6.2.1.3
   ATP + CoA + octadecynoate → PPi + AMP + Octadecynoyl-CoA  (cytosol)

22. acyl-coenzyme A ligase, EC 6.2.1.2, 6.2.1.3
   ATP + CoA + ocdca → PPi + H+ + AMP + strcoa  (cytosol)
   MetaNetX MNXR99164

23. acyl-coenzyme A ligase, EC 6.2.1.2, 6.2.1.3
   ATP + CoA + ddca → PPi + H+ + AMP + Lauroyl-CoA  (cytosol)
   MetaNetX MNXR120051

24. fatty-acid--CoA ligase (decanoate), peroxisomal, EC 6.2.1.2, 6.2.1.3
   ATP + CoA + Decanoate → PPi + H+ + AMP + Decanoyl-CoA  (cytosol)
   MetaNetX MNXR118203

25. fatty-acid--CoA ligase (Iso-C16:1), EC 6.2.1.2, 6.2.1.3
   ATP + CoA + Fatty acid (Iso-C16:1) ⇌ PPi + H+ + AMP + Iso-C16:1 CoA  (cytosol)

26. fatty-acid--CoA ligase (anteiso-C17:1), EC 6.2.1.2, 6.2.1.3
   ATP + CoA + Fatty acid (Anteiso-C17:1) ⇌ PPi + H+ + AMP + Anteiso-C17:1 CoA  (cytosol)

27. fatty-acid--CoA ligase (Iso-C17:1), EC 6.2.1.2, 6.2.1.3
   ATP + CoA + Fatty acid (Iso-C17:1) ⇌ PPi + H+ + AMP + Iso-C17:1 CoA  (cytosol)

28. fatty-acid--CoA ligase (Iso-C14:0), EC 6.2.1.2, 6.2.1.3
   ATP + CoA + fa1 → PPi + AMP + Iso-C14:0 CoA  (cytosol)

29. fatty-acid--CoA ligase (anteiso-C15:0), EC 6.2.1.2, 6.2.1.3
   ATP + CoA + fa4 → PPi + AMP + Anteiso-C15:0 CoA  (cytosol)

30. fatty-acid--CoA ligase (Iso-C15:0), EC 6.2.1.2, 6.2.1.3
   ATP + CoA + fa3 → PPi + AMP + Iso-C15:0 CoA  (cytosol)

31. fatty-acid--CoA ligase (Iso-C16:0), EC 6.2.1.2, 6.2.1.3
   ATP + CoA + fa6 → PPi + AMP + Iso-C16:0 CoA  (cytosol)

32. fatty-acid--CoA ligase (Iso-C17:0), EC 6.2.1.2, 6.2.1.3
   ATP + CoA + fa11 → PPi + AMP + Iso-C17:0 CoA  (cytosol)

33. acyl coa transferase (c18:1(c9)), EC 6.2.1.2, 6.2.1.3
   ATP + CoA + Oleate → PPi + H+ + AMP + cis-octadec-9-enoyl-coa  (cytosol)
   MetaNetX MNXR122919

Subsystem: 6-gingerol analog biosynthesis (engineered)